One subsystem of Path2Models BMID000000142259, a genome-scale metabolic model of Edwardsiella tarda C07-087: 1 reaction and 1 gene.
The model assigns no subsystems; reactions are grouped by the KEGG pathway of their KEGG reaction, so a group may be only a fragment of its pathway. Arrows are two-way because the pipeline did not curate directions.

1. (1S,2R)-1-C-(indol-3-yl)glycerol 3-phosphate D-glyceraldehyde-3-phosphate-lyase, EC 4.1.2.8, 4.2.1.20
   indole + D-glyceraldehyde 3-phosphate <-> (1S,2R)-1-C-(indol-3-yl)glycerol 3-phosphate(2-)  (intracellular)
   Genes: ETAC_07175

Subsystem: Benzoxazinoid biosynthesis